Pathway: Folate transport and metabolism - Actinobacillus suis H91-0380
KEGG pathway asi04981
Organism: Actinobacillus suis H91-0380 (Prokaryotes > Bacteria > other Gammaproteobacteria > Actinobacillus)
Genes are placed on KEGG's reference pathway by orthology. The organism may not use every step.
Class: Organismal Systems > Digestive system

[Genes]
ASU2_06580: hypothetical protein [K01934; EC 6.3.3.2]
ASU2_05225: dihydrofolate reductase [K00287; EC 1.5.1.3]
glyA (ASU2_01625): serine hydroxymethyltransferase [K00600; EC 2.1.2.1]
thyA (ASU2_06550): thymidylate synthase [K00560; EC 2.1.1.45]
